Methanosaeta_concilii (thepanlab/ProStoichiometric): Inorganic Ion Transport and Metabolism
Organism: Methanothrix soehngenii
24 reactions and 16 genes.
The model file names no subsystems; reactions are grouped by the subsystem or pathway that their identifiers have in BiGG, VMH, KEGG or MetaCyc, so a group may be only a fragment of its pathway.

1. Calcium / sodium antiporter (1:1)
   Calcium [cytosol] + Sodium [periplasm] <-> Calcium [periplasm] + Sodium [cytosol]
   Genes: CP002565_1_1563
   Rhea 29255, 29256; MetaNetX MNXR96460

2. Iron (Fe+2) transport out via proton antiport (periplasm)
   Fe2+ [cytosol] + H+ [periplasm] -> Fe2+ [periplasm] + H+ [cytosol]
   Genes: CP002565_1_137
   Rhea 29439, 29440; MetaNetX MNXR99506

3. Ferroxidase, EC 1.16.3.1
   4 Fe2+ + 4 H+ + O2 -> 4 Iron (Fe3+) + 2 H2O  (periplasm)
   Rhea 11148, 11149; KEGG R00078; MetaNetX MNXR99561

4. Iron (III) transport via ABC system (periplasm to cytoplasm), EC 3.6.3.30
   ATP [cytosol] + Iron (Fe3+) [periplasm] + H2O [cytosol] -> ADP [cytosol] + Iron (Fe3+) [cytosol] + H+ [cytosol] + Phosphate [cytosol]
   Genes: CP002565_1_547
   Rhea 12332, 12333; MetaNetX MNXR99525

5. Hydrogen sulfide oxidation
   Hydrogen sulfide + 2 O2 -> 2 H+ + Sulfate  (cytosol)
   Genes: none (spontaneous)
   MetaNetX MNXR100493

6. Mercury (Hg+2) transport out via proton antiport (periplasm)
   H+ [periplasm] + Mercury charged 2 [cytosol] -> H+ [cytosol] + Mercury charged 2 [periplasm]
   Genes: CP002565_1_137
   MetaNetX MNXR100624

7. Magnesium (Mg+2) ABC transporter (ubtake, periplasm), EC 3.6.3.2
   ATP [cytosol] + H2O [cytosol] + Magnesium [periplasm] -> ADP [cytosol] + H+ [cytosol] + Magnesium [cytosol] + Phosphate [cytosol]
   Genes: CP002565_1_1537
   Rhea 10260, 10261; MetaNetX MNXR101505

8. Manganese (Mn+2) transport out via proton antiport (periplasm)
   H+ [periplasm] + Manganese [cytosol] -> H+ [cytosol] + Manganese [periplasm]
   Genes: CP002565_1_137
   MetaNetX MNXR101669

9. Sodium proton antiporter (H:NA is 1.5) (periplasm)
   3 H+ [periplasm] + 2 Sodium [cytosol] -> 3 H+ [cytosol] + 2 Sodium [periplasm]
   Rhea 29247, 29248; MetaNetX MNXR101914

10. Ammonia reversible transport (periplasm)
   Ammonium [periplasm] <-> Ammonium [cytosol]
   Genes: none (spontaneous)
   Rhea 28747, 28748; MetaNetX MNXR101950

11. O2 transport via diffusion (periplasm)
   O2 [periplasm] <-> O2 [cytosol]
   Genes: none (spontaneous)
   MetaNetX MNXR102090

12. Sulfate transport via ABC system (periplasm), EC 3.6.3.25
   ATP [cytosol] + H2O [cytosol] + Sulfate [periplasm] -> ADP [cytosol] + H+ [cytosol] + Phosphate [cytosol] + Sulfate [cytosol]
   Genes: CP002565_1_547
   Rhea 10192, 10193; MetaNetX MNXR104655

13. Thiosulfate transport via ABC system (periplasm), EC 3.6.3.25
   ATP [cytosol] + H2O [cytosol] + Thiosulfate [periplasm] -> ADP [cytosol] + H+ [cytosol] + Phosphate [cytosol] + Thiosulfate [cytosol]
   Genes: CP002565_1_547
   Rhea 29871, 29872; MetaNetX MNXR104964

14. Cadmium (Cd+2) transport out via proton antiport (periplasm)
   Cadmium [cytosol] + H+ [periplasm] -> Cadmium [periplasm] + H+ [cytosol]
   Genes: CP002565_1_137
   Rhea 28739, 28740; MetaNetX MNXR96497

15. Cadmium (+2) transport in via permease (no H+)
   Cadmium [periplasm] -> Cadmium [cytosol]
   Rhea 28707, 28708; MetaNetX MNXR96499

16. Cobalt (Co+2) ABC transporter (periplasm)
   ATP [cytosol] + Co2+ [cytosol] + H2O [cytosol] -> ADP [cytosol] + Co2+ [periplasm] + H+ [cytosol] + Phosphate [cytosol]
   Genes: CP002565_1_2147 and CP002565_1_2150
   Rhea 32779, 32780; MetaNetX MNXR96819

17. Cobalt II transport via ABC system periplasm I
   ATP [cytosol] + Co2+ [periplasm] + H2O [cytosol] -> ADP [cytosol] + Co2+ [cytosol] + H+ [cytosol] + Phosphate [cytosol]
   Genes: CP002565_1_1577 or (CP002565_1_2147 and CP002565_1_2150)
   Rhea 32779, 32780; MetaNetX MNXR96862

18. Cobalt (Co+2) transport out via proton antiport (periplasm)
   Co2+ [cytosol] + H+ [periplasm] -> Co2+ [periplasm] + H+ [cytosol]
   Genes: CP002565_1_137
   MetaNetX MNXR96820

19. Potassium transport in via proton symport (periplasm)
   H+ [periplasm] + Potassium [periplasm] -> H+ [cytosol] + Potassium [cytosol]
   Genes: CP002565_1_789
   Rhea 28490, 28491; MetaNetX MNXR100951

20. Potassium transport out via proton antiport (periplasm)
   H+ [periplasm] + Potassium [cytosol] -> H+ [cytosol] + Potassium [periplasm]
   Genes: CP002565_1_1561 or CP002565_1_1562
   Rhea 29467, 29468; MetaNetX MNXR100939

21. Nickle (Ni+2) transport out via proton antiport (periplasm)
   H+ [periplasm] + Nickel [cytosol] -> H+ [cytosol] + Nickel [periplasm]
   Genes: CP002565_1_137
   MetaNetX MNXR101956

22. Nickel transport via ABC system (uptake, periplasm), EC 3.6.3.24
   ATP [cytosol] + H2O [cytosol] + Nickel [periplasm] -> ADP [cytosol] + H+ [cytosol] + Nickel [cytosol] + Phosphate [cytosol]
   Genes: CP002565_1_1861 or CP002565_1_2151 or (CP002565_1_1859 and CP002565_1_1861) or (CP002565_1_2147 and CP002565_1_2150) or (CP002565_1_1859 and CP002565_1_1860 and CP002565_1_1861)
   Rhea 15557, 15558; MetaNetX MNXR101959

23. Zinc (Zn+2) transport out via proton antiport (periplasm)
   H+ [periplasm] + Zinc [cytosol] -> H+ [cytosol] + Zinc [periplasm]
   Genes: CP002565_1_137
   Rhea 28839, 28840; MetaNetX MNXR105278

24. Zinc (Zn+2) transport via ABC system (periplasm), EC 3.6.3.5
   ATP [cytosol] + H2O [cytosol] + Zinc [periplasm] -> ADP [cytosol] + H+ [cytosol] + Phosphate [cytosol] + Zinc [cytosol]
   Genes: CP002565_1_2954 and CP002565_1_2955
   Rhea 29795, 29796; MetaNetX MNXR105281

Genes: CP002565_1_1563, CP002565_1_137, CP002565_1_2147, CP002565_1_2150, CP002565_1_1577, CP002565_1_547, CP002565_1_789, CP002565_1_1561, CP002565_1_1562, CP002565_1_1537, CP002565_1_1861, CP002565_1_2151, CP002565_1_1859, CP002565_1_1860, CP002565_1_2954, CP002565_1_2955